SRR9220414.asm1 (Gibbons-Lab/2021_microbiome_course_data): Nucleotides
Organism: an organism or community that the file does not name
3 reactions and 1 gene.
The model file names no subsystems; reactions are grouped by the subsystem or pathway that their identifiers have in BiGG, VMH, KEGG or MetaCyc, so a group may be only a fragment of its pathway.

1. Adenylate kinase (d form)
   DAMP + DATP ⇌ 2 DADP  (cytosol)
   Genes: k141_43_61

2. Adenylate kinase
   CMP + CTP ⇌ 2 CDP  (cytosol)
   Genes: k141_43_61

3. Adenylate kinase
   CTP + DCMP ⇌ CDP + DCDP  (cytosol)
   Genes: k141_43_61